One subsystem of AGORA2 Enterococcus faecalis TX0043, a genome-scale metabolic model of Enterococcus faecalis TX0043, version 2.01: 21 reactions and 34 genes.

- ATP + Erythritol ⇌ ADP + D-Erythritol 4-phosphate in the cytosol. ATP:erythritol 4-phosphotransferase, encoded by HMPREF9503_RS05220 or WP_002357138.1.
- beta-D-fructofuranose 2,6-bisphosphate(4-) + H2O → D-Fructose 6-phosphate + phosphate in the cytosol. Fructose-2, 6-Bisphosphate 2-Phosphatase (EC 3.1.3.46), encoded by WP_002398687.1 or HMPREF9503_RS14520.
- ADP + D-Fructose 6-phosphate ⇌ AMP + D-Fructose 1,6-bisphosphate + H+ in the cytosol. ADP:D-fructose-6-phosphate 1-phosphotransferase, encoded by HMPREF9503_RS08325 or WP_002355101.1.
- D-Fructose 6-phosphate + ITP(3-) ⇌ D-Fructose 1,6-bisphosphate + H+ + IDP(3-) in the cytosol. ITP:D-fructose-6-phosphate 1-phosphotransferase, encoded by HMPREF9503_RS06465.
- D-Mannitol 1-phosphate + NAD+ ⇌ D-Fructose 6-phosphate + H+ + NADH in the cytosol. mannitol-1-phosphate 5-dehydrogenase (EC 1.1.1.17), encoded by (HMPREF9503_RS15435 or WP_002355280.1) or (WP_002355280.1 or HMPREF9503_RS15435).
- D-Mannose 6-phosphate ⇌ D-Fructose 6-phosphate in the cytosol. Mannose-6-Phosphate Isomerase (EC 5.3.1.8), encoded by HMPREF9503_RS12825 or WP_002359619.1.
- NAD+ + D-Sorbitol 6-phosphate ⇌ D-Fructose 6-phosphate + H+ + NADH in the cytosol. sorbitol-6-phosphate dehydrogenase (EC 1.1.1.140), encoded by (WP_002355987.1 or HMPREF9503_RS14915) or (WP_002355987.1 or HMPREF9503_RS14915).
- D-Fructose 6-phosphate + UTP → D-Fructose 1,6-bisphosphate + H+ + UDP in the cytosol. UTP:D-Fructose-6-Phosphate 1-Phosphotransferase, encoded by HMPREF9503_RS06465.
- ATP + L-fucose → ADP + L-Fucose 1-phosphate + H+ in the cytosol. Fucokinase (EC 2.7.1.52), encoded by HMPREF9503_RS06570 or HMPREF9503_RS06690 or WP_002363177.1 or WP_002355534.1.
- ATP + D-Mannose → ADP + H+ + D-Mannose 6-phosphate in the cytosol. Hexokinase (D-Mannose:ATP) (EC 2.7.1.1, 2.7.1.7), no gene assigned.
- D-Mannose 1-phosphate ⇌ D-Mannose 6-phosphate in the cytosol. Phosphomannomutase (EC 5.4.2.8), encoded by HMPREF9503_RS12260.
- L-Rhamnose ⇌ L-Rhamnulose in the cytosol. L-rhamnose isomerase (EC 5.3.1.14), encoded by (WP_002355309.1 or HMPREF9503_RS15325) or (WP_002355309.1 or HMPREF9503_RS15325).
- ATP + L-Rhamnulose → ADP + H+ + L-Rhamnulose 1-phosphate in the cytosol. rhamnulokinase (EC 2.7.1.5), encoded by WP_002381192.1 or HMPREF9503_RS15330.
- L-Rhamnulose 1-phosphate ⇌ Dihydroxyacetone phosphate + (S)-lactaldehyde in the cytosol. Rhamnulose-1-phosphate aldolase (EC 4.1.2.19), encoded by HMPREF9503_RS15320 or WP_002363003.1.
- D-Fructose 1-phosphate ⇌ Dihydroxyacetone phosphate + D-Glyceraldehyde in the cytosol. D-Fructose 1-Phosphate D-Glyceraldehyde-3-Phosphate-Lyase (EC 4.1.2.13), encoded by HMPREF9503_RS07210.
- ATP + D-Glyceraldehyde → ADP + Glyceraldehyde 3-phosphate + H+ in the cytosol. Triokinase (EC 2.7.1.28), encoded by HMPREF9503_RS13080 or WP_002356517.1.
- H2O + NAD+ + Salicylaldehyde ⇌ 2 H+ + NADH + Salicylic acid, o-Hydroxybenzoic acid in the cytosol. salicylaldehyde:NAD+ oxidoreductase, encoded by HMPREF9503_RS03635 or WP_002381968.1.
- D-glucose ⇌ D-Fructose in the cytosol. xylose isomerase (EC 5.3.1.5), encoded by (HMPREF9503_RS06370 or WP_002364888.1) or (HMPREF9503_RS11025 or WP_002357685.1).
- ATP + D-Fructose → ADP + D-Fructose 6-phosphate + H+ in the cytosol. Hexokinase (D-Fructose:ATP) (EC 2.7.1.1, 2.7.1.4), no gene assigned.
- ATP + D-Fructose → ADP + D-Fructose 1-phosphate + H+ in the cytosol. Ketohexokinase (EC 2.7.1.3), encoded by HMPREF9503_RS08740.
- D-Tagatose 6-phosphate + UTP ⇌ H+ + D-Tagatose 1,6-biphosphate + UDP in the cytosol. UTP:D-Tagatose 6-phosphate 1-phosphotransferase, encoded by HMPREF9503_RS06465.

Subsystem: Fructose and mannose metabolism